Arginine and proline metabolism in Limosilactobacillus vaginalis
Subsystem of Limosilactobacillus_vaginalis_MAG_02_testmultiplegenomes (TheMEMOLab/SalmonMicrobialGenomeAtlas_SMGA), a genome-scale metabolic model of Limosilactobacillus vaginalis. It holds 8 reactions and 9 genes.

- ATP + Carbon dioxide + Ammonium <=> ADP + Carbamoyl phosphate + 2 proton in the cytosol. Carbamate kinase (EC 2.7.2.2), encoded by Limosilactobacillus_vaginalis_MAG_02__testmultiplegenomes.RAST.CDS.449 or Limosilactobacillus_vaginalis_MAG_02__testmultiplegenomes.RAST.CDS.1011.
- creatinine + Water + proton <=> N-Methylhydantoin + Ammonium in the cytosol. Creatinine iminohydrolase, encoded by Limosilactobacillus_vaginalis_MAG_02__testmultiplegenomes.RAST.CDS.272.
- Carboxyspermidine + 2 proton => Carbon dioxide + Spermidine in the cytosol. carboxyspermidine decarboxylase (EC 4.1.1, 4.1.1.96), encoded by Limosilactobacillus_vaginalis_MAG_02__testmultiplegenomes.RAST.CDS.94.
- ATP + L-glutamate => ADP + L-Glutamate 5-phosphate in the cytosol. glutamate 5-kinase (EC 2.7.2.11), encoded by Limosilactobacillus_vaginalis_MAG_02__testmultiplegenomes.RAST.CDS.1006.
- L-Glutamate 5-phosphate + proton + Nicotinamide adenine dinucleotide phosphate - reduced <=> L-Glutamate 5-semialdehyde + Nicotinamide adenine dinucleotide phosphate + hydrogenphosphate in the cytosol. Glutamate-5-semialdehyde dehydrogenase, reversible, encoded by Limosilactobacillus_vaginalis_MAG_02__testmultiplegenomes.RAST.CDS.1005 or Limosilactobacillus_vaginalis_MAG_02__testmultiplegenomes.RAST.CDS.321.
- 5-Methylthioadenosine + Water => 5-Methylthio-D-ribose + Adenine in the cytosol. methylthioadenosine nucleosidase (EC 3.2.2.16, 3.2.2.9), encoded by Limosilactobacillus_vaginalis_MAG_02__testmultiplegenomes.RAST.CDS.1130 and Limosilactobacillus_vaginalis_MAG_02__testmultiplegenomes.RAST.CDS.1130.
- Nicotinamide adenine dinucleotide phosphate + L-proline <=> 1-Pyrroline-5-carboxylate + 2 proton + Nicotinamide adenine dinucleotide phosphate - reduced in the cytosol. L-ProlineNADP+ 5-oxidoreductase, encoded by Limosilactobacillus_vaginalis_MAG_02__testmultiplegenomes.RAST.CDS.935.
- Nicotinamide adenine dinucleotide + L-proline => 1-Pyrroline-5-carboxylate + 2 proton + Nicotinamide adenine dinucleotide - reduced in the cytosol. L-ProlineNAD+ 5-Oxidoreductase (EC 1.5.1.2, 1.5.99.8), encoded by Limosilactobacillus_vaginalis_MAG_02__testmultiplegenomes.RAST.CDS.935.